Beta-alanine metabolism in Lachnoanaerobaculum saburreum DSM 3986
Subsystem of AGORA2 Lachnoanaerobaculum saburreum DSM 3986, a genome-scale metabolic model of Lachnoanaerobaculum saburreum DSM 3986, version 2.01. It holds 3 reactions and 1 gene.
Reactions are grouped by the subsystem they have in other AGORA2 strains.

1. Aminobutyraldehyde Dehydrogenase (ABUTD), EC 1.2.1.-, 1.2.1.19, 1.2.1.3
   4-Aminobutanal + H2O + NAD+ => 4-Aminobutanoate + 2 H+ + NADH  (cytoplasm)
   Genes: HMPREF0381_RS12970

2. 4-Aminobutyraldehyde:nad[c]+ oxidoreductase (ABUTR), EC 1.2.1.3
   4-Aminobutanal + H2O + NADP+ <=> 4-Aminobutanoate + 2 H+ + NADPH  (cytoplasm)
   Genes: HMPREF0381_RS12970

3. Beta-Aminopropion Aldehyde:NAD+ Oxidoreductase (BAMPPALDOX)
   beta-Aminopropion aldehyde + H2O + NAD+ => beta-alanine + 2 H+ + NADH  (cytoplasm)
   Genes: HMPREF0381_RS12970